One subsystem of AGORA2 Pseudomonas putida NBRC 14164, a genome-scale metabolic model of Pseudomonas putida NBRC 14164, version 2.01: 22 reactions and 17 genes.
Reactions are grouped by the subsystem they have in other AGORA2 strains.

- chorismate + L-glutamine => 4-amino-4-deoxychorismate + L-glutamate in the cytoplasm. 4-amino-4-deoxychorismate synthase (EC 2.6.1.85), encoded by PP4_RS02290 or PP4_RS02290 or pabB [PP4_RS17525]. MetaNetX MNXR30623.
- 4-amino-4-deoxychorismate => 4-Aminobenzoate + H+ + Pyruvate in the cytoplasm. 4-aminobenzoate synthase (EC 4.1.3.38), encoded by pabC [PP4_RS19490]. MetaNetX MNXR467.
- 2-Amino-4-hydroxy-6-hydroxymethyl-7,8-dihydropteridine + 4-Aminobenzoate => Dihydropteroate + H2O in the cytoplasm. dihydropteroate synthase (EC 2.5.1.15), encoded by folP [PP4_RS23705]. MetaNetX MNXR1587.
- ATP + Dihydropteroate + L-glutamate => ADP + 7,8-Dihydrofolate + H+ + phosphate in the cytoplasm. dihydrofolate synthase (EC 6.3.2.12), encoded by folC [PP4_RS19295] and folC [PP4_RS19295]. MetaNetX MNXR32670.
- 7,8-Dihydrofolate + NADP+ <=> Folate + NADPH in the cytoplasm. dihydrofolate reductase (EC 1.5.1.3), encoded by folM [PP4_RS03725] or PP4_RS08780 or PP4_RS26175. MetaNetX MNXR2269.
- 7,8-Dihydrofolate + H+ + NADPH <=> NADP+ + 5,6,7,8-Tetrahydrofolate in the cytoplasm. Dihydrofolate Reductase (EC 1.5.1.3), encoded by folM [PP4_RS03725] or PP4_RS08780 or PP4_RS26175. Rhea 15012; KEGG R00939; MetaNetX MNXR97401.
- ATP + L-glutamate + 5,6,7,8-Tetrahydrofolate => ADP + H+ + phosphate + Tetrahydrofolyl-[Glu](2) in the cytoplasm. TetrahydrofolateL-glutamate gamma-ligase (ADP-forming) (EC 6.3.2.17), encoded by folC [PP4_RS19295] and folC [PP4_RS19295]. MetaNetX MNXR82872.
- 2-Amino-4-hydroxy-6-hydroxymethyl-7,8-dihydropteridine diphosphate + 4-Aminobenzoate => Dihydropteroate + Diphosphate in the cytoplasm. dihydropteroate synthase (EC 2.5.1.15), encoded by folP [PP4_RS23705]. MetaNetX MNXR69004.
- 10-Formyltetrahydrofolate + ATP + 4 L-glutamate => 10-formyltetrahydrofolate-[Glu](5) + ADP + 3 H2O + H+ + phosphate in the cytoplasm. Folylpolyglutamate Synthetase (10Fthf) (EC 6.3.2.17), encoded by folC [PP4_RS19295] and folC [PP4_RS19295]. MetaNetX MNXR81305.
- 7,8-dihydroneopterin 3-triphosphate(4-) + 3 H2O => Dihydroneopterin + 2 H+ + 3 phosphate in the cytoplasm. alkaline phosphatase (Dihydroneopterin) (EC 3.1.3.1), no gene assigned. MetaNetX MNXR603.
- Dihydroneopterin => 2-Amino-4-hydroxy-6-hydroxymethyl-7,8-dihydropteridine + glycolaldehyde in the cytoplasm. dihydroneopterin aldolase (EC 4.1.2.25), encoded by folB [PP4_RS02155]. MetaNetX MNXR1567.
- 2-Amino-4-hydroxy-6-hydroxymethyl-7,8-dihydropteridine + ATP => 2-Amino-4-hydroxy-6-hydroxymethyl-7,8-dihydropteridine diphosphate + AMP + H+ in the cytoplasm. 2-amino-4-hydroxy-6-hydroxymethyldihydropteridine diphosphokinase (EC 2.7.6.3), encoded by folK [PP4_RS23590] or folK [PP4_RS02160]. MetaNetX MNXR55638.
- meso-2,6-Diaminoheptanedioate + H2O + NADP+ <=> H+ + L-2-Amino-6-oxopimelate + NADPH + Ammonium in the cytoplasm. Meso-diaminopimelate D-dehydrogenase (EC 1.4.1.16), no gene assigned. MetaNetX MNXR93769.
- 5-formyltetrahydrofolate(2-) + ATP => ADP + 5,10-Methenyltetrahydrofolate + phosphate in the cytoplasm. 5-Formethyltetrahydrofolate Cyclo-Ligase (EC 6.3.3.2), encoded by PP4_RS26585. Rhea 10491; KEGG R02301; MetaNetX MNXR99668.
- H2O + 5,10-Methenyltetrahydrofolate <=> 10-Formyltetrahydrofolate + H+ in the cytoplasm. Methenyltetrahydrofolate Cyclohydrolase (EC 3.5.4.9), encoded by (folD [PP4_RS10135] or folD [PP4_RS17710]) and (folD [PP4_RS17710] or folD [PP4_RS10135]). Rhea 23703; KEGG R01655; MetaNetX MNXR101748.
- 10-Formyltetrahydrofolate + H2O => Formate + H+ + 5,6,7,8-Tetrahydrofolate in the cytoplasm. formyltetrahydrofolate deformylase (EC 3.5.1.10), encoded by purU [PP4_RS10140] or purU [PP4_RS01800] or purU [PP4_RS04655]. MetaNetX MNXR2317.
- 5,10-Methylenetetrahydrofolate + NADP+ <=> 5,10-Methenyltetrahydrofolate + NADPH in the cytoplasm. Methylenetetrahydrofolate Dehydrogenase (NADP) (EC 1.5.1.5), encoded by (folD [PP4_RS17710] or folD [PP4_RS10135]) and (folD [PP4_RS10135] or folD [PP4_RS17710]). Rhea 22815; KEGG R01220; MetaNetX MNXR101749.
- 5-Methyltetrahydrofolate + NADP+ <=> 2 H+ + 5,10-Methylenetetrahydrofolate + NADPH in the cytoplasm. methylenetetrahydrofolate reductase NADPH2 (EC 1.5.1.20), encoded by metF [PP4_RS25415] or PP4_RS03680. MetaNetX MNXR3645.
- GTP + H2O => Formamidopyrimidine nucleoside triphosphate in the cytoplasm. GTP 7, 8-8, 9-Dihydrolase (EC 3.5.4.16), encoded by folE [PP4_RS19940] or folE2 [PP4_RS27325]. MetaNetX MNXR2834.
- Formamidopyrimidine nucleoside triphosphate + H2O => 2,5-Diaminopyrimidine nucleoside triphosphate + Formate + H+ in the cytoplasm. Formamidopyrimidine Nucleoside Triphosphate 7, 8-8, 9-Dihydrolase (EC 3.5.4.16), encoded by folE [PP4_RS19940] or folE2 [PP4_RS27325]. MetaNetX MNXR85297.
- 2,5-Diaminopyrimidine nucleoside triphosphate => 2,5-Diamino-6-(5-triphosphoryl-3,4-trihydroxy-2-oxopentyl)- amino-4-oxopyrimidine in the cytoplasm. GTP 7, 8-8, 9-Dihydrolase (EC 3.5.4.16), encoded by folE [PP4_RS19940] or folE2 [PP4_RS27325]. MetaNetX MNXR74388.
- 7,8-dihydroneopterin 3-triphosphate(4-) + H2O => 2,5-Diamino-6-(5-triphosphoryl-3,4-trihydroxy-2-oxopentyl)- amino-4-oxopyrimidine in the cytoplasm. 2-Amino-4-Hydroxy-6- (Erythro-1, 2, 3-Trihydroxypropyl) Dihydropteridine Triphosphate 7, 8-8, 9-Dihydrolase (EC 3.5.4.16), encoded by folE [PP4_RS19940] or folE2 [PP4_RS27325]. MetaNetX MNXR74304.

Subsystem: Folate metabolism